KBase model GCF_000725405.1: Transport
Organism: Dermacoccus nishinomiyaensis
61 reactions and 50 genes.
The model file names no subsystems; reactions are grouped by the subsystem or pathway that their identifiers have in BiGG, VMH, KEGG or MetaCyc, so a group may be only a fragment of its pathway.

1. L-methionine R-oxide transport via ABC system (rxn05614_c0)
   H2O [cytosol] + ATP [cytosol] + L-methionine R-oxide [extracellular space] => ADP [cytosol] + Phosphate [cytosol] + H+ [cytosol] + L-methionine R-oxide [cytosol]
   Genes: HX89_RS10785 and HX89_RS10775

2. Lead (Pb+2) ABC transporter (rxn10344_c0)
   H2O [cytosol] + ATP [cytosol] + Pb [cytosol] => ADP [cytosol] + Phosphate [cytosol] + H+ [cytosol] + Pb [extracellular space]
   Genes: HX89_RS00240 and HX89_RS00255 and HX89_RS00185 and HX89_RS02855

3. glycine transport in/out via proton symport (rxn05582_c0), EC 2.A.3.1.-
   Glycine [extracellular space] + H+ [extracellular space] <=> Glycine [cytosol] + H+ [cytosol]
   Genes: HX89_RS06895 and HX89_RS11580

4. oligopeptide-transporting ATPase (rxn05542_c0), EC 3.6.3.23, 3.A.1.5.-
   H2O [cytosol] + ATP [cytosol] + L-alanylglycine [extracellular space] => ADP [cytosol] + Phosphate [cytosol] + H+ [cytosol] + L-alanylglycine [cytosol]
   Genes: (HX89_RS08140 and HX89_RS08165) or HX89_RS08145 or HX89_RS08170 or HX89_RS08135

5. Dipeptide transport via ABC system (ala-thr) (rxn05545_c0), EC 3.A.1.5.-
   H2O [cytosol] + ATP [cytosol] + ala-L-Thr-L [extracellular space] => ADP [cytosol] + Phosphate [cytosol] + H+ [cytosol] + ala-L-Thr-L [cytosol]
   Genes: (HX89_RS08140 and HX89_RS08165) or HX89_RS08145 or HX89_RS08170 or HX89_RS08135

6. phosphate ABC transporter permease protein (rxn11268_c0)
   PPi [cytosol] + H+ [cytosol] => PPi [extracellular space] + H+ [extracellular space]
   Genes: HX89_RS08410

7. Dipeptide transport via ABC system (ala-glu) (rxn05541_c0), EC 3.A.1.5.-
   H2O [cytosol] + ATP [cytosol] + ala-L-glu-L [extracellular space] => ADP [cytosol] + Phosphate [cytosol] + H+ [cytosol] + ala-L-glu-L [cytosol]
   Genes: (HX89_RS08140 and HX89_RS08165) or HX89_RS08145 or HX89_RS08170 or HX89_RS08135

8. Branched chain amino acid:H+ symporter (Leucine) (rxn05243_c0)
   H+ [extracellular space] + L-Leucine [extracellular space] <=> H+ [cytosol] + L-Leucine [cytosol]
   Genes: HX89_RS01345

9. oligopeptide-transporting ATPase (rxn05539_c0), EC 3.6.3.23, 3.A.1.5.-
   H2O [cytosol] + ATP [cytosol] + Cys-Gly [extracellular space] => ADP [cytosol] + Phosphate [cytosol] + H+ [cytosol] + Cys-Gly [cytosol]
   Genes: (HX89_RS08140 and HX89_RS08165) or HX89_RS08145 or HX89_RS08170 or HX89_RS08135

10. Ammonia transport via diffusion (rxn05466_c0)
   NH3 [extracellular space] <=> NH3 [cytosol]
   Genes: HX89_RS09435

11. nickel transport via ABC system (rxn05174_c0), EC 3.6.3.24, 7.2.2.i
   H2O [cytosol] + ATP [cytosol] + Ni2+ [extracellular space] => ADP [cytosol] + Phosphate [cytosol] + H+ [cytosol] + Ni2+ [cytosol]
   Genes: HX89_RS09100

12. hexanesulfonate transport via ABC system (rxn05585_c0)
   H2O [cytosol] + ATP [cytosol] + hexanesulfonate [extracellular space] => ADP [cytosol] + Phosphate [cytosol] + H+ [cytosol] + hexanesulfonate [cytosol]
   Genes: HX89_RS05425

13. oligopeptide-transporting ATPase (rxn05535_c0), EC 3.6.3.23, 3.A.1.5.-
   H2O [cytosol] + ATP [cytosol] + Gly-Met [extracellular space] => ADP [cytosol] + Phosphate [cytosol] + H+ [cytosol] + Gly-Met [cytosol]
   Genes: (HX89_RS08140 and HX89_RS08165) or HX89_RS08145 or HX89_RS08170 or HX89_RS08135

14. Proline-specific permease (rxn05564_c0)
   H+ [extracellular space] + GABA [extracellular space] <=> H+ [cytosol] + GABA [cytosol]
   Genes: HX89_RS13490 and HX89_RS11005

15. cytochrome oxidase bo3 (ubiquinol-8: 2.5 protons) (rxn10113_c0)
   0.5 O2 [cytosol] + 2.5 H+ [cytosol] + Ubiquinol-8 [cytosol] => H2O [cytosol] + 2.5 H+ [extracellular space] + Ubiquinone-8 [cytosol]
   Genes: (HX89_RS01930 and HX89_RS01935) or HX89_RS10295 or (HX89_RS05865 and HX89_RS05870) or (HX89_RS01890 and HX89_RS01895)

16. oligopeptide-transporting ATPase (rxn05533_c0), EC 3.6.3.23, 3.A.1.5.-
   H2O [cytosol] + ATP [cytosol] + ala-L-asp-L [extracellular space] => ADP [cytosol] + Phosphate [cytosol] + H+ [cytosol] + ala-L-asp-L [cytosol]
   Genes: (HX89_RS08140 and HX89_RS08165) or HX89_RS08145 or HX89_RS08170 or HX89_RS08135

17. Branched chain amino acid:H+ symporter (Isoleucine) (rxn05244_c0)
   H+ [extracellular space] + L-Isoleucine [extracellular space] <=> H+ [cytosol] + L-Isoleucine [cytosol]
   Genes: HX89_RS01345

18. Gly-Phe ABC transporters (rxn12850_c0), EC 3.A.1.5.-
   H2O [cytosol] + ATP [cytosol] + Gly-Phe [extracellular space] => ADP [cytosol] + Phosphate [cytosol] + H+ [cytosol] + Gly-Phe [cytosol]
   Genes: (HX89_RS08140 and HX89_RS08165) or HX89_RS08145 or HX89_RS08170 or HX89_RS08135

19. D-serine transport via proton symport (rxn05649_c0), EC 2.A.3.1.-
   H+ [extracellular space] + D-Serine [extracellular space] <=> H+ [cytosol] + D-Serine [cytosol]
   Genes: HX89_RS06895 and HX89_RS11580

20. SERt2 (rxn05307_c0), EC 2.A.42.-.-
   L-Serine [extracellular space] + H+ [extracellular space] <=> L-Serine [cytosol] + H+ [cytosol]
   Genes: HX89_RS06895 and HX89_RS11580

21. Gly-Cys ABC transporters (rxn12848_c0), EC 3.A.1.5.-
   H2O [cytosol] + ATP [cytosol] + Gly-Cys [extracellular space] => ADP [cytosol] + Phosphate [cytosol] + H+ [cytosol] + Gly-Cys [cytosol]
   Genes: (HX89_RS08140 and HX89_RS08165) or HX89_RS08145 or HX89_RS08170 or HX89_RS08135

22. oligopeptide-transporting ATPase (rxn05547_c0), EC 3.6.3.23, 3.A.1.5.-
   H2O [cytosol] + ATP [cytosol] + Gly-Gln [extracellular space] => ADP [cytosol] + Phosphate [cytosol] + H+ [cytosol] + Gly-Gln [cytosol]
   Genes: (HX89_RS08140 and HX89_RS08165) or HX89_RS08145 or HX89_RS08170 or HX89_RS08135

23. allantoin transport in via proton symport (rxn05682_c0)
   H+ [extracellular space] + Allantoin [extracellular space] <=> H+ [cytosol] + Allantoin [cytosol]
   Genes: HX89_RS11100

24. D-alanine transport via proton symport (rxn05494_c0), EC 2.A.3.1.-
   H+ [extracellular space] + D-Alanine [extracellular space] <=> H+ [cytosol] + D-Alanine [cytosol]
   Genes: (HX89_RS06895 and HX89_RS11580) or (HX89_RS06895 and HX89_RS11580)

25. cytosine transport in via proton symport (rxn05527_c0)
   H+ [extracellular space] + Cytosine [extracellular space] <=> H+ [cytosol] + Cytosine [cytosol]
   Genes: HX89_RS11100

26. Thiamine transporter (rxn09657_c0)
   H+ [extracellular space] + Thiamin [extracellular space] <=> H+ [cytosol] + Thiamin [cytosol]
   Genes: HX89_RS11100

27. Arsenate transporter (rxn05506_c0)
   Arsenate [cytosol] => Arsenate [extracellular space]
   Genes: HX89_RS00320 and HX89_RS08620

28. Inorganic phosphate transporter (rxn05312_c0), EC 2.A.20.-.-
   Phosphate [cytosol] + H+ [cytosol] => Phosphate [extracellular space] + H+ [extracellular space]
   Genes: HX89_RS08410

29. ZN2t4 (rxn05315_c0)
   Zn2+ [cytosol] + H+ [extracellular space] + K+ [extracellular space] <=> Zn2+ [extracellular space] + H+ [cytosol] + K+ [cytosol]
   Genes: HX89_RS10980 and HX89_RS00205

30. Gly-Try ABC transporters (rxn12851_c0), EC 3.A.1.5.-
   H2O [cytosol] + ATP [cytosol] + Gly-Tyr [extracellular space] => ADP [cytosol] + Phosphate [cytosol] + H+ [cytosol] + Gly-Tyr [cytosol]
   Genes: (HX89_RS08140 and HX89_RS08165) or HX89_RS08145 or HX89_RS08170 or HX89_RS08135

31. Proton sodium antiport (rxn05209_c0)
   H+ [cytosol] + Na+ [extracellular space] <=> H+ [extracellular space] + Na+ [cytosol]
   Genes: HX89_RS12370 or (HX89_RS10150 and HX89_RS01905) or (HX89_RS10150 and HX89_RS01905)

32. cobalt transport in/out via permease (no H+) (rxn10474_c0)
   Co2+ [cytosol] <=> Co2+ [extracellular space]
   Genes: HX89_RS11140 and HX89_RS04070 and HX89_RS07225

33. L-methionine S-oxide transport via ABC system (rxn05613_c0)
   H2O [cytosol] + ATP [cytosol] + L-Methionine S-oxide [extracellular space] => ADP [cytosol] + Phosphate [cytosol] + H+ [cytosol] + L-Methionine S-oxide [cytosol]
   Genes: HX89_RS10785 and HX89_RS10775

34. oligopeptide-transporting ATPase (rxn05544_c0), EC 3.6.3.23, 3.A.1.5.-
   H2O [cytosol] + ATP [cytosol] + Ala-Leu [extracellular space] => ADP [cytosol] + Phosphate [cytosol] + H+ [cytosol] + Ala-Leu [cytosol]
   Genes: (HX89_RS08140 and HX89_RS08165) or HX89_RS08145 or HX89_RS08170 or HX89_RS08135

35. cadminum transport out via antiport (rxn05517_c0)
   H+ [extracellular space] + K+ [extracellular space] + Cd2+ [cytosol] <=> H+ [cytosol] + K+ [cytosol] + Cd2+ [extracellular space]
   Genes: HX89_RS10980 and HX89_RS00205

36. cysteate transport via ABC system (rxn05599_c0)
   H2O [cytosol] + ATP [cytosol] + L-Cysteate [extracellular space] => ADP [cytosol] + Phosphate [cytosol] + H+ [cytosol] + L-Cysteate [cytosol]
   Genes: HX89_RS05425

37. oligopeptide-transporting ATPase (rxn05537_c0), EC 3.6.3.23
   H2O [cytosol] + ATP [cytosol] + gly-asp-L [extracellular space] => ADP [cytosol] + Phosphate [cytosol] + H+ [cytosol] + gly-asp-L [cytosol]
   Genes: (HX89_RS08140 and HX89_RS08165) or HX89_RS08145 or HX89_RS08170 or HX89_RS08135

38. nitrate transport in via proton symport (rxn05627_c0)
   H+ [extracellular space] + Nitrate [extracellular space] <=> H+ [cytosol] + Nitrate [cytosol]
   Genes: HX89_RS03100

39. MOPS transport via ABC system (rxn05620_c0)
   H2O [cytosol] + ATP [cytosol] + MOPS [extracellular space] => ADP [cytosol] + Phosphate [cytosol] + H+ [cytosol] + MOPS [cytosol]
   Genes: HX89_RS05425

40. Hypoxanthine ion-coupled transport (rxn05201_c0)
   H+ [extracellular space] + HYXN [extracellular space] <=> H+ [cytosol] + HYXN [cytosol]
   Genes: HX89_RS03185

41. Dipeptide transport via ABC system (gly-pro-L) (rxn05538_c0), EC 3.A.1.5.-
   H2O [cytosol] + ATP [cytosol] + gly-pro-L [extracellular space] => ADP [cytosol] + Phosphate [cytosol] + H+ [cytosol] + gly-pro-L [cytosol]
   Genes: (HX89_RS08140 and HX89_RS08165) or HX89_RS08145 or HX89_RS08170 or HX89_RS08135

42. cytochrome-c oxidase (H+/e- = 2) (rxn10043_c0), EC 1.9.3.1
   0.5 O2 [cytosol] + 6 H+ [cytosol] + 2 Cytochrome c2+ [cytosol] <=> H2O [cytosol] + 4 H+ [extracellular space] + 2 Cytochrome c3+ [cytosol]
   Genes: HX89_RS05880 and HX89_RS05850 and HX89_RS05845

43. Gly-Leu ABC transporters (rxn12849_c0), EC 3.A.1.5.-
   H2O [cytosol] + ATP [cytosol] + Gly-Leu [extracellular space] => ADP [cytosol] + Phosphate [cytosol] + H+ [cytosol] + Gly-Leu [cytosol]
   Genes: (HX89_RS08140 and HX89_RS08165) or HX89_RS08145 or HX89_RS08170 or HX89_RS08135

44. O2 transport via diffusion (rxn05468_c0)
   O2 [extracellular space] <=> O2 [cytosol]

45. choline transport via proton symport (rxn09692_c0)
   H+ [extracellular space] + Choline [extracellular space] <=> H+ [cytosol] + Choline [cytosol]
   Genes: HX89_RS06230 and HX89_RS06325

46. Dipeptide transport via ABC system (gly-glu) (rxn05534_c0)
   H2O [cytosol] + ATP [cytosol] + gly-glu-L [extracellular space] => ADP [cytosol] + Phosphate [cytosol] + H+ [cytosol] + gly-glu-L [cytosol]
   Genes: (HX89_RS08140 and HX89_RS08165) or HX89_RS08145 or HX89_RS08170 or HX89_RS08135

47. L-valine transport in via proton symport (rxn05669_c0)
   H+ [extracellular space] + L-Valine [extracellular space] <=> H+ [cytosol] + L-Valine [cytosol]
   Genes: HX89_RS01345

48. oligopeptide-transporting ATPase (rxn05540_c0), EC 3.6.3.23, 3.A.1.5.-
   H2O [cytosol] + ATP [cytosol] + Ala-Gln [extracellular space] => ADP [cytosol] + Phosphate [cytosol] + H+ [cytosol] + Ala-Gln [cytosol]
   Genes: (HX89_RS08140 and HX89_RS08165) or HX89_RS08145 or HX89_RS08170 or HX89_RS08135

49. Uracil permease (rxn05197_c0), EC 2.A.40.-.-
   H+ [extracellular space] + Uracil [extracellular space] <=> H+ [cytosol] + Uracil [cytosol]
   Genes: HX89_RS11100 or HX89_RS04650

50. Dipeptide transport via ABC system (met-ala) (rxn05536_c0), EC 3.A.1.5.-
   H2O [cytosol] + ATP [cytosol] + met-L-ala-L [extracellular space] => ADP [cytosol] + Phosphate [cytosol] + H+ [cytosol] + met-L-ala-L [cytosol]
   Genes: (HX89_RS08140 and HX89_RS08165) or HX89_RS08145 or HX89_RS08170 or HX89_RS08135

51. Dipeptide transport via ABC system (gly-asn) (rxn05546_c0), EC 3.A.1.5.-
   H2O [cytosol] + ATP [cytosol] + gly-asn-L [extracellular space] => ADP [cytosol] + Phosphate [cytosol] + H+ [cytosol] + gly-asn-L [cytosol]
   Genes: (HX89_RS08140 and HX89_RS08165) or HX89_RS08145 or HX89_RS08170 or HX89_RS08135

52. oligopeptide-transporting ATPase (rxn05543_c0), EC 3.6.3.23, 3.A.1.5.-
   H2O [cytosol] + ATP [cytosol] + Ala-His [extracellular space] => ADP [cytosol] + Phosphate [cytosol] + H+ [cytosol] + Ala-His [cytosol]
   Genes: (HX89_RS08140 and HX89_RS08165) or HX89_RS08145 or HX89_RS08170 or HX89_RS08135

53. CO2 transporter via diffusion (rxn05467_c0)
   CO2 [extracellular space] <=> CO2 [cytosol]

54. chlorideion transport out via diffusion (rxn10473_c0)
   Cl- [extracellular space] => Cl- [cytosol]

55. sulfate transport in via proton symport (rxn05651_c0), EC 2.A.53.-.-
   Sulfate [extracellular space] + H+ [extracellular space] => Sulfate [cytosol] + H+ [cytosol]

56. Copper transport via ABC system (rxn10481_c0)
   H2O [cytosol] + ATP [cytosol] + Cu2+ [extracellular space] => ADP [cytosol] + Phosphate [cytosol] + Cu2+ [cytosol] + H+ [cytosol]
   Genes: HX89_RS00240 and HX89_RS00255 and HX89_RS00185 and HX89_RS02855

57. Copper-transporting ATPase (rxn05528_c0), EC 3.6.3.-, 3.6.3.4, 3.A.3.-.-
   H2O [cytosol] + ATP [cytosol] + Cu2+ [cytosol] => ADP [cytosol] + Phosphate [cytosol] + Cu2+ [extracellular space] + H+ [cytosol]
   Genes: HX89_RS00240 and HX89_RS00255 and HX89_RS00185 and HX89_RS02855

58. Mg2+-importing ATPase (rxn10571_c0), EC 3.6.3.2, 7.2.2.m
   H2O [cytosol] + ATP [cytosol] + Mg [extracellular space] => ADP [cytosol] + Phosphate [cytosol] + H+ [cytosol] + Mg [cytosol]

59. magnesium transport in/out via permease (no H+) (rxn05616_c0), EC 1.A.35.-.-
   Mg [cytosol] <=> Mg [extracellular space]
   Genes: HX89_RS11140 and HX89_RS04070 and HX89_RS07225

60. EX_pro_L_e (rxn10945_c0)
   L-Proline [cytosol] <=> L-Proline [extracellular space]
   Genes: HX89_RS02875 and HX89_RS02760 and HX89_RS13685 and HX89_RS11810

61. L-proline transport in via proton symport (rxn05638_c0)
   H+ [extracellular space] + L-Proline [extracellular space] <=> H+ [cytosol] + L-Proline [cytosol]
   Genes: HX89_RS13685 and HX89_RS02760 and HX89_RS11810 and HX89_RS02875

Genes: HX89_RS10785, HX89_RS10775, HX89_RS00240, HX89_RS00255, HX89_RS00185, HX89_RS02855, HX89_RS06895, HX89_RS11580, HX89_RS08140, HX89_RS08165, HX89_RS08145, HX89_RS08170, HX89_RS08135, HX89_RS08410, HX89_RS01345, HX89_RS09435, HX89_RS09100, HX89_RS05425, HX89_RS13490, HX89_RS11005, HX89_RS01930, HX89_RS01935, HX89_RS10295, HX89_RS05865, HX89_RS05870, HX89_RS01890, HX89_RS01895, HX89_RS11100, HX89_RS00320, HX89_RS08620, HX89_RS10980, HX89_RS00205, HX89_RS02875, HX89_RS02760, HX89_RS13685, HX89_RS11810, HX89_RS12370, HX89_RS10150, HX89_RS01905, HX89_RS11140, HX89_RS04070, HX89_RS07225, HX89_RS03100, HX89_RS03185, HX89_RS05880, HX89_RS05850, HX89_RS05845, HX89_RS06230, HX89_RS06325, HX89_RS04650